lb-wt_transition_phaseContext_Model (extrevaro/e-merlin): Pyrimidine catabolism
Organism: Pseudomonas putida KT2440
5 reactions and 5 genes.
The model file names no subsystems; reactions are grouped by the subsystem or pathway that their identifiers have in BiGG, VMH, KEGG or MetaCyc, so a group may be only a fragment of its pathway.

- 5,6-dihydrouracil + H2O → N-Carbamoyl-beta-alanine + H+ in the cytosol. Dihydropyrimidinase (5,6-dihydrouracil) (EC 3.5.2.2), encoded by PP_4036.
- N-Carbamoyl-beta-alanine + 2 H+ + H2O → Beta-Alanine + CO2 + Ammonium in the cytosol. B-ureidopropionase (EC 3.5.1.6), encoded by PP_0614 or PP_4034.
- 5,6-Dihydrothymine + H2O → 3-Ureidoisobutyrate + H+ in the cytosol. Dihydropyrimidinase (dihydrothymine) (EC 3.5.2.2), encoded by PP_4036.
- 5,6-dihydrouracil + Nicotinamide adenine dinucleotide phosphate ⇌ H+ + Nicotinamide adenine dinucleotide phosphate - reduced + Uracil in the cytosol. Dihydrouracil dehydrogenase (NADP) (EC 1.3.1.2), encoded by PP_4037 and PP_4038.
- 5,6-Dihydrothymine + Nicotinamide adenine dinucleotide phosphate ⇌ H+ + Nicotinamide adenine dinucleotide phosphate - reduced + Thymine C5H6N2O2 in the cytosol. Dihydrothymin dehydrogenase (NADP) (EC 1.3.1.2), encoded by PP_4037 and PP_4038.